Miscellaneous in Staphylococcus epidermidis VCU065
Subsystem of AGORA2 Staphylococcus epidermidis VCU065, a genome-scale metabolic model of Staphylococcus epidermidis VCU065, version 2.01. It holds 16 reactions and 28 genes.

1. ADP:alpha-D-aldose-1-phosphate adenylyltransferase (AAPAT)
   ADP + beta-L-Aldose 1-phosphate ⇌ ADP-aldose + phosphate  (cytosol)
   Genes: WP_002438012.1

2. Amide hydrolase (AMDH)
   Amide + H2O ⇌ R total + Ammonium  (cytosol)
   Genes: (SEVCU065_RS00940 or SEVCU065_RS09040 or WP_002456042.1 or SEVCU065_RS05100) or (SEVCU065_RS00620 or SEVCU065_RS03360 or WP_001830433.1) or EQW00_RS07275 [WP_001832789.1]

3. D-Glyceraldehyde 3-phosphate phosphatase (GLYALDPP)
   L-arginine + Glyceraldehyde 3-phosphate ⇌ H+ + L-N2-(2-Carboxyethyl)arginine + phosphate  (cytosol)
   Genes: EQW00_RS04090 [WP_001829922.1] or murA [WP_001829978.1] or SEVCU065_RS08185 or SEVCU065_RS08080

4. Carboxylic Acid Dissociation (H2CO3D), EC 4.2.1.1
   CO2 + H2O ⇌ H+ + Bicarbonate  (cytosol)

5. S-Adenosyl-L-Methionine:2- (3-Carboxy-3-Aminopropyl)-L-Histidine Methyltransferase (HMR_9549), EC 2.1.1.98
   Peptide-2-[3-Carboxy-3-(Methylammonio)Propyl]-L-Histidine + S-Adenosyl-L-homocysteine + H+ ⇌ Peptide-2-(3-Carboxy-3-Aminopropyl)-L-Histidine + S-Adenosyl-L-methionine  (cytosol)
   Genes: gcvT [WP_001831107.1]

6. alcohol:NAD+ oxidoreductase (OHNADOR)
   2-Hydroxymethylnaphthalene + NAD+ ⇌ 2-Naphthaldehyde + H+ + NADH  (cytosol)
   Genes: SEVCU065_RS11335 or EQW00_RS02195 [WP_002456033.1] or SEVCU065_RS02310

7. alcohol:NAD+ oxidoreductase (OHOR)
   1-Hydroxymethylnaphthalene + NAD+ ⇌ 1-Naphthaldehyde + H+ + NADH  (cytosol)
   Genes: EQW00_RS02195 [WP_002456033.1] or SEVCU065_RS11335 or SEVCU065_RS02310

8. primary_alcohol:NAD+ oxidoreductase (POHNADOR)
   Primary alcohol + NAD+ ⇌ Aldehyde + H+ + NADH  (cytosol)
   Genes: EQW00_RS02195 [WP_002456033.1] or SEVCU065_RS11335 or SEVCU065_RS02310

9. 2-Oxo-acid carboxy-lyase (OACL)
   2-Oxocarboxylate + H+ ⇌ Aldehyde + CO2  (cytosol)
   Genes: SEVCU065_RS05145 or EQW00_RS01655 [WP_002456741.1]

10. [Acetyl-CoA carboxylase] phosphate phosphohydrolase (PPH)
   [Acetyl-CoA carboxylase] phosphate + H2O ⇌ [Acetyl-CoA carboxylase] + H+ + phosphate  (cytosol)
   Genes: WP_001829939.1 or EQW00_RS04890 [WP_001830437.1]

11. Peroxidase (Multiple Substrates) (PRDX), EC 1.11.1.21, 1.11.1.6, 1.11.1.7
   Hydrogen peroxide + methanol → formaldehyde + 2 H2O  (cytosol)
   Genes: EQW00_RS07585 [WP_001831169.1] or SEVCU065_RS04390

12. Peptidyl-tRNA:aminoacyl-tRNA N-peptidyltransferase (PTRNAPT)
   Aminoacyl-tRNA + 2 H+ + Peptidyl-tRNA ⇌ tRNA + Peptidyl-aminoacyl-tRNA  (cytosol)
   Genes: EQW00_RS03495 [WP_002438530.1]

13. D-Amino acid:pyruvate aminotransferase (PYRAT)
   D-Amino acid + H+ + Pyruvate ⇌ 2-Oxocarboxylate + D-alanine  (cytosol)
   Genes: dat [WP_001830829.1]

14. Secondary_alcohol:NAD+ oxidoreductase (SOHOR)
   Secondary alcohol + NAD+ ⇌ H+ + Ketone + NADH  (cytosol)
   Genes: EQW00_RS02195 [WP_002456033.1] or SEVCU065_RS02310 or SEVCU065_RS11335

15. CTP:D-Tagatose 6-Phosphate 1-Phosphotransferase (r0610)
   D-tagatofuranose 6-phosphate(2-) + CTP ⇌ D-tagatofuranose 1,6-bisphosphate(4-) + CDP + H+  (cytosol)
   Genes: SEVCU065_RS07390 or WP_002469116.1 or SEVCU065_RS07385

16. ITP:D-Tagatose 6-Phosphate 1-Phosphotransferase (r0611)
   D-tagatofuranose 6-phosphate(2-) + ITP(3-) ⇌ D-tagatofuranose 1,6-bisphosphate(4-) + H+ + IDP(3-)  (cytosol)
   Genes: WP_002469116.1 or SEVCU065_RS07385 or SEVCU065_RS07390

Genes: WP_002438012.1, SEVCU065_RS00940, SEVCU065_RS09040, WP_002456042.1, SEVCU065_RS05100, SEVCU065_RS00620, SEVCU065_RS03360, WP_001830433.1, EQW00_RS07275, EQW00_RS04090, murA, SEVCU065_RS08185, SEVCU065_RS08080, gcvT, SEVCU065_RS05145, EQW00_RS01655, SEVCU065_RS11335, EQW00_RS02195, SEVCU065_RS02310, WP_001829939.1, EQW00_RS04890, EQW00_RS07585, SEVCU065_RS04390, EQW00_RS03495, dat, SEVCU065_RS07390, WP_002469116.1, SEVCU065_RS07385